Genome-scale metabolic model of Lipomyces starkeyi (LabFisUFV/lista-GEM): Glycerophospholipid metabolism
Organism: an organism or community that the file does not name
7 reactions and 5 genes.

- dihydroxyacetone phosphate + H+ + NADH → glycerol 3-phosphate + NAD in the cytoplasm. glycerol-3-phosphate dehydrogenase (NAD) (EC 1.1.1.8), encoded by ODQ74980.1 or ODQ74980.1. Rhea 11092; KEGG R00842; MetaNetX MNXR99876. Included by getModelFromHomology
- ATP + choline → ADP + H+ + choline phosphate in the cytoplasm. choline kinase (EC 2.7.1.32), encoded by ODQ73061.1. Identified from homology to Yarrowia lipolytica
- CTP + H+ + choline phosphate → diphosphate + CDP-choline in the cytoplasm. choline phosphate cytididyltransferase (EC 2.7.7.15), encoded by ODQ70423.1. Identified from homology to Yarrowia lipolytica
- ATP + ethanolamine → ADP + H+ + O-phosphoethanolamine in the cytoplasm. ethanolamine kinase (EC 2.7.1.32, 2.7.1.82), encoded by ODQ73061.1. Identified from homology to Yarrowia lipolytica
- CTP + H+ + O-phosphoethanolamine → diphosphate + CDP-ethanolamine in the cytoplasm. phosphoethanolamine cytidyltransferase (EC 2.7.7.14), encoded by ODQ72816.1. Identified from homology to Yarrowia lipolytica
- FAD + glycerol 3-phosphate → dihydroxyacetone phosphate + FADH2 in the mitochondrion. glycerol-3-phosphate dehydrogenase (fad) (EC 1.1.5.3), encoded by ODQ72552.1. Rhea 31283; KEGG R00848; MetaNetX MNXR99875, MNXR99878. Included by getModelFromHomology
- dihydroxyacetone phosphate + H+ + NADH → glycerol 3-phosphate + NAD in the mitochondrion. glycerol-3-phosphate dehydrogenase (NAD) (EC 1.1.1.8), encoded by ODQ74980.1 or ODQ74980.1. Rhea 11092; KEGG R00842; MetaNetX MNXR99876. Included by getModelFromHomology

Genes: ODQ72552.1, ODQ74980.1, ODQ73061.1, ODQ70423.1, ODQ72816.1